Propanoate metabolism in Yersinia pestis (strain D182038)
Subsystem of Path2Models BMID000000141263, a genome-scale metabolic model of Yersinia pestis (strain D182038). It holds 18 reactions and 16 genes.
The model assigns no subsystems; reactions are grouped by the KEGG pathway of their KEGG reaction, so a group may be only a fragment of its pathway. Arrows are two-way because the pipeline did not curate directions.

- H2O + acryloyl-CoA(4-) <-> 3-hydroxypropanoyl-CoA(4-) in the intracellular. 3-Hydroxypropionyl-CoA hydro-lyase (EC 4.2.1.116, 4.2.1.17), encoded by YPD8_2537 or YPD8_3316.
- methylglyoxal + phosphate <-> glycerone phosphate in the intracellular. glycerone-phosphate phosphate-lyase (methylglyoxal-forming) (EC 4.2.3.3), encoded by YPD8_1267.
- H(+) + malonyl-CoA(5-) + ADP + phosphate <-> acetyl-CoA(4-) + ATP + bicarbonate in the intracellular. Acetyl-CoA:carbon-dioxide ligase (ADP-forming) (EC 6.4.1.2), encoded by YPD8_1227 or YPD8_2517 or YPD8_3194 or YPD8_3195.
- CoA + 3-oxopropanoate + NAD(+) <-> NADH(2-) + CO(2) + acetyl-CoA(4-) in the intracellular. 3-Oxopropanoate:NAD+ oxidoreductase (decarboxylating, CoA-acetylating) (EC 1.2.1.-, 1.2.1.18, 1.2.1.27), encoded by YPD8_2253.
- CO(2) + acetyl-CoA(4-) + NADPH <-> CoA + 3-oxopropanoate + NADP(+) in the intracellular. 3-Oxopropanoate:NADP+ oxidoreductase (decarboxylating, CoA-acetylating) (EC 1.2.1.-, 1.2.1.18), encoded by YPD8_2253.
- 3-oxopropanoate + L-glutamate <-> beta-alanine zwitterion + 2-oxoglutarate in the intracellular. beta-alanine:2-oxoglutarate aminotransferase (EC 2.6.1.19, 2.6.1.55), encoded by YPD8_2457.
- 3-oxopropanoate + L-alanine zwitterion <-> beta-alanine zwitterion + pyruvate in the intracellular. L-Alanine:3-oxopropanoate aminotransferase (EC 2.6.1.18), encoded by YPD8_2457.
- H(+) + malonyl-CoA(5-) + NADPH <-> CoA + 3-oxopropanoate + NADP(+) in the intracellular. 3-oxopropanoate:NADP+ oxidoreductase (CoA-malonylating) (EC 1.2.1.-, 1.2.1.18, 1.2.1.75), encoded by YPD8_2253.
- CoA + NAD(+) + (S)-methylmalonate semialdehyde <-> NADH(2-) + CO(2) + propionyl-CoA(4-) in the intracellular. (S)-Methylmalonate semialdehyde:NAD+ oxidoreductase (CoA-propanoylating) (EC 1.2.1.27), encoded by YPD8_2253.
- H(+) + NADH(2-) + (R)-methylmalonyl-CoA(5-) <-> CoA + NAD(+) + (S)-methylmalonate semialdehyde in the intracellular. 3-Oxopropanoate:NAD+ oxidoreductase (decarboxylating, CoA-acetylating) (EC 1.2.1.18), encoded by YPD8_2253.
- CoA + propanoyl phosphate <-> propionyl-CoA(4-) + phosphate in the intracellular. propanoyl-CoA:phosphate propanoyltransferase (EC 2.3.1.8, 2.3.1.n10), encoded by YPD8_2142.
- formate + propionyl-CoA(4-) <-> CoA + 2-oxobutanoate in the intracellular. propanoyl-CoA:formate C-propanoyltransferase (EC 2.3.1.54), encoded by YPD8_0919.
- H(+) + AMP + propionyl-CoA(4-) <-> CoA + propanoyl-AMP(1-) in the intracellular. Propionyladenylate:CoA propionyltransferase (EC 6.2.1.1, 6.2.1.17), encoded by YPD8_0225.
- H(+) + ATP + propionate <-> diphosphate(3-) + propanoyl-AMP(1-) in the intracellular. ATP:propanoate adenylyltransferase (EC 2.8.3.1, 6.2.1.1, 6.2.1.17), encoded by YPD8_0225.
- (2S,3R)-3-hydroxybutane-1,2,3-tricarboxylate <-> (Z)-but-2-ene-1,2,3-tricarboxylate + H2O in the intracellular. (2S,3R)-3-Hydroxybutane-1,2,3-tricarboxylate hydro-lyase (EC 4.2.1.99), encoded by YPD8_2999.
- ATP + propionate <-> propanoyl phosphate + ADP in the intracellular. ATP:propanoate phosphotransferase (EC 2.7.2.1, 2.7.2.15), encoded by YPD8_2143.
- ADP + phosphate + succinyl-CoA(5-) <-> CoA + succinate(2-) + ATP in the intracellular. Succinate:CoA ligase (ADP-forming) (EC 6.2.1.4, 6.2.1.5), encoded by YPD8_1158 or YPD8_1159.
- H(+) + CoA + succinate(2-) + GTP <-> GDP(2-) + phosphate + succinyl-CoA(5-) in the intracellular. Succinate:CoA ligase (GDP-forming) (EC 6.2.1.4), encoded by YPD8_1158 or YPD8_1159.